Caffeine metabolism in Halalkalicoccus jeotgali (strain DSM 18796 / CECT 7217 / JCM 14584 / KCTC 4019 / B3)
Subsystem of Path2Models BMID000000141027, a genome-scale metabolic model of Halalkalicoccus jeotgali (strain DSM 18796 / CECT 7217 / JCM 14584 / KCTC 4019 / B3). It holds 1 reaction and 1 gene.
The model assigns no subsystems; reactions are grouped by the KEGG pathway of their KEGG reaction, so a group may be only a fragment of its pathway. Arrows are two-way because the pipeline did not curate directions.

1. R07981, EC 1.7.3.3
   2 H2O + 1,3,7-trimethyluric acid + dioxygen <=> CO(2) + hydrogen peroxide + 3,6,8-Trimethylallantoin  (intracellular)
   Genes: pucL
   KEGG R07981